One subsystem of Achromobacter xylosoxidans GCA_001051055.1 (cristalzucsd/Achromobacter_xylosoxidans), a genome-scale metabolic model of Achromobacter xylosoxidans: 11 reactions and 23 genes.
The model file names no subsystems; reactions are grouped by the subsystem or pathway that their identifiers have in BiGG, VMH, KEGG or MetaCyc, so a group may be only a fragment of its pathway.

1. Fumarate reductase, EC 1.3.99.1
   Fumarate + 2-Demethylmenaquinol 8 => 2-Demethylmenaquinone 8 + Succinate  (cytoplasm)
   Genes: G_AKP88043__46__1 or G_AKP92348__46__1 or G_AKP92348__46__1
   MetaNetX MNXR99639

2. Succinyl-CoA synthetase (ADP-forming), EC 6.2.1.5
   ATP + Succinate + CoA <=> ADP + Phosphate + Succinyl-CoA  (cytoplasm)
   Genes: G_AKP89143__46__1 and G_AKP89144__46__1
   Rhea 17664, 17663; KEGG R00405; MetaNetX MNXR104635

3. Fumarase, EC 4.2.1.2
   Fumarate + H2O <=> L-Malate  (cytoplasm)
   Genes: G_AKP88417__46__1 or G_AKP88417__46__1 or G_AKP88417__46__1
   Rhea 12463, 12461; KEGG R01082; MetaNetX MNXR99705

4. Malate dehydrogenase, EC 1.1.1.37, 1.1.1.299
   NAD+ + L-Malate <=> H+ + Oxaloacetate + NADH  (cytoplasm)
   Genes: G_AKP87979__46__1 or G_AKP88905__46__1 or G_AKP91430__46__1 or G_AKP89805__46__1
   Rhea 21432, 21433; KEGG R00342; MetaNetX MNXR101439

5. Citrate synthase, EC 2.3.3.16, 2.3.3.1, 2.3.3.3
   Acetyl-CoA + H2O + Oxaloacetate => H+ + Citrate + CoA  (cytoplasm)
   Genes: G_AKP88912__46__1
   Rhea 16847, 16846; KEGG R00351; MetaNetX MNXR96920

6. Aconitase (half-reaction A, Citrate hydro-lyase), EC 4.2.1.3
   Citrate <=> H2O + Cis-Aconitate  (cytoplasm)
   Genes: G_AKP89713__46__1 or G_AKP91464__46__1 or G_AKP91812__46__1
   Rhea 10230, 10229; KEGG R01325; MetaNetX MNXR95386

7. Aconitase (half-reaction B, Isocitrate hydro-lyase), EC 4.2.1.3
   H2O + Cis-Aconitate <=> Isocitrate  (cytoplasm)
   Genes: G_AKP89713__46__1 or G_AKP91464__46__1 or G_AKP91812__46__1
   Rhea 22145, 22144; KEGG R01900; MetaNetX MNXR95387

8. Isocitrate dehydrogenase (NADP), EC 1.1.1.42
   NADP+ + Isocitrate <=> 2-Oxoglutarate + NADPH + CO2  (cytoplasm)
   Genes: G_AKP90633__46__1 or G_AKP88597__46__1
   Rhea 19629, 19630; KEGG R00267; MetaNetX MNXR100781

9. 2-Oxogluterate dehydrogenase, EC 1.2.1.52, 2.3.1.61, 1.8.1.4, 1.2.4.2
   2-Oxoglutarate + NAD+ + CoA => NADH + CO2 + Succinyl-CoA  (cytoplasm)
   Genes: G_AKP88923__46__1 or G_AKP88924__46__1 or (G_AKP88925__46__1 and G_AKP91002__46__1 and G_AKP90952__46__1 and G_AKP90267__46__1 and G_AKP92313__46__1)
   Rhea 27789, 27788; KEGG R08549; MetaNetX MNXR95655

10. Malate oxidase, EC 1.1.5.4
   O2 + L-Malate => Hydrogen peroxide + Oxaloacetate  (cytoplasm)
   Genes: G_AKP90513__46__1
   Rhea 10513, 10512; KEGG R00360; MetaNetX MNXR101715

11. Malate dehydrogenase (ubiquinone 8 as acceptor)
   L-Malate + Ubiquinone-8 => Ubiquinol-8 + Oxaloacetate  (cytoplasm)
   Genes: G_AKP90513__46__1
   Rhea 29084, 29086; MetaNetX MNXR101440

Genes: G_AKP88912__46__1, G_AKP90633__46__1, G_AKP88597__46__1, G_AKP88043__46__1, G_AKP92348__46__1, G_AKP87979__46__1, G_AKP88905__46__1, G_AKP91430__46__1, G_AKP89805__46__1, G_AKP88417__46__1, G_AKP88923__46__1, G_AKP88924__46__1, G_AKP88925__46__1, G_AKP91002__46__1, G_AKP90952__46__1, G_AKP90267__46__1, G_AKP92313__46__1, G_AKP89143__46__1, G_AKP89144__46__1, G_AKP89713__46__1, G_AKP91464__46__1, G_AKP91812__46__1, G_AKP90513__46__1

Subsystem: Citric Acid Cycle